Cardiolipin Biosynthesis CL(i-13:0/14:0/a-17:0/i-17:0) (SMP0231480)

Organism: Homo sapiens
Category: Metabolite Pathway / Metabolic

Description:
Cardiolipin (CL) is an important component of the inner mitochondrial membrane where it constitutes about 20% of the total lipid composition. It is essential for the optimal function of numerous enzymes that are involved in mitochondrial energy metabolism (Wikipedia). Cardiolipin biosynthesis occurs mainly in the mitochondria, but there also exists an alternative synthesis route for CDP-diacylglycerol that takes place in the endoplasmic reticulum. This second route may supplement this pathway. All membrane-localized enzymes are coloured dark green in the image. First, dihydroxyacetone phosphate (or glycerone phosphate) from glycolysis is used by the cytosolic enzyme glycerol-3-phosphate dehydrogenase [NAD(+)] to synthesize sn-glycerol 3-phosphate. Second, the mitochondrial outer membrane enzyme glycerol-3-phosphate acyltransferase esterifies an acyl-group to the sn-1 position of sn-glycerol 3-phosphate to form 1-acyl-sn-glycerol 3-phosphate (lysophosphatidic acid or LPA). Third, the enzyme 1-acyl-sn-glycerol-3-phosphate acyltransferase converts LPA into phosphatidic acid (PA or 1,2-diacyl-sn-glycerol 3-phosphate) by esterifying an acyl-group to the sn-2 position of the glycerol backbone. PA is then transferred to the inner mitochondrial membrane to continue cardiolipin synthesis. Fourth, magnesium-dependent phosphatidate cytidylyltransferase catalyzes the conversion of PA into CDP-diacylglycerol. Fifth, CDP-diacylglycerol--glycerol-3-phosphate 3-phosphatidyltransferase synthesizes phosphatidylglycerophosphate (PGP). Sixth, phosphatidylglycerophosphatase and protein-tyrosine phosphatase dephosphorylates PGP to form phosphatidylglycerol (PG). Last, cardiolipin synthase catalyzes the synthesis of cardiolipin by transferring a phosphatidyl group from a second CDP-diacylglycerol to PG. It requires a divalent metal cation cofactor.

Reactions among these elements:
1. Dihydroxyacetone phosphate + NADH => Glycerol 3-phosphate + NAD; catalysed by Glycerol-3-phosphate dehydrogenase [NAD(+)], cytoplasmic (GPD1)
2. Isotridecanoyl-CoA + Glycerol 3-phosphate => Coenzyme A + LysoPA(i-13:0/0:0); catalysed by Glycerol-3-phosphate acyltransferase (GPAM)

Proteins:
Glycerol-3-phosphate dehydrogenase [NAD(+)], cytoplasmic (GPD1, P21695); 1-Acyl-sn-glycerol-3-phosphate acyltransferase epsilon (AGPAT5, Q9NUQ2); Phosphatidate cytidylyltransferase 2 (CDS2, O95674); CDP-diacylglycerol--glycerol-3-phosphate 3-phosphatidyltransferase, mitochondrial (PGS1, Q32NB8); Phosphatidylglycerophosphatase and protein-tyrosine phosphatase 1 (PTPMT1, Q8WUK0); Cardiolipin synthase (CRLS1, Q9UJA2); Glycerol-3-phosphate acyltransferase

Genes in the diagram:
GPAM

Metabolites:
CDP-DG(a-17:0/i-17:0); Coenzyme A; Cytidine monophosphate; Cytidine triphosphate; Dihydroxyacetone phosphate; Glycerol 3-phosphate; Hydrogen Ion; Isotridecanoyl-CoA; LysoPA(i-13:0/0:0); NAD; NADH; PG(16:0/16:0); Phosphate; Pyrophosphate; Tetradecanoyl-CoA ; Water

References:
PMID 16678169, PMID 21173190, PMID 22409430, PMID 16460752, PMID 24549054, PMID 7772607, PMID 14702039, PMID 17974005